Transport, Inner Membrane in Pelagibacterium halotolerans B2
Subsystem of KBase model GCF_000230555.1, a genome-scale metabolic model of Pelagibacterium halotolerans B2. It holds 38 reactions and 85 genes.
The model file names no subsystems; reactions are grouped by the subsystem or pathway that their identifiers have in BiGG, VMH, KEGG or MetaCyc, so a group may be only a fragment of its pathway.

reaction | equation | compartment | EC | gene rule | PMID
D-xylose transport via ABC system | H2O [cytosol] + ATP [cytosol] + Xylose [extracellular space] => ADP [cytosol] + Phosphate [cytosol] + H+ [cytosol] + Xylose [cytosol] | several | - | KKY_RS08455 and KKY_RS08450 and KKY_RS08460 | -
Cob(1)alamin transport via ABC system | H2O [cytosol] + ATP [cytosol] + Cbl [extracellular space] => ADP [cytosol] + Phosphate [cytosol] + H+ [cytosol] + Cbl [cytosol] | several | 3.6.3.33 | KKY_RS17745 | -
D-glucosamine transport via PEP:Pyr PTS | Phosphoenolpyruvate [cytosol] + GLUM [extracellular space] <=> Pyruvate [cytosol] + D-Glucosamine phosphate [cytosol] | several | - | KKY_RS14105 | -
D-fructose transport via PEP:Pyr PTS | Phosphoenolpyruvate [cytosol] + D-Fructose [extracellular space] <=> Pyruvate [cytosol] + D-fructose-1-phosphate [cytosol] | several | - | KKY_RS14105 | -
mannitol transport via PEP:Pyr PTS | Phosphoenolpyruvate [cytosol] + D-Mannitol [extracellular space] <=> Pyruvate [cytosol] + D-mannitol-1-phosphate [cytosol] | several | - | KKY_RS14105 | -
maltose transport via PEP:Pyr PTS | Phosphoenolpyruvate [cytosol] + Maltose [extracellular space] <=> Pyruvate [cytosol] + maltose-6-phosphate [cytosol] | several | - | KKY_RS14105 | -
sucrose transport via PEP:Pyr PTS | Phosphoenolpyruvate [cytosol] + Sucrose [extracellular space] <=> Pyruvate [cytosol] + 6-Phosphosucrose [cytosol] | several | - | KKY_RS14105 | -
Galactitol transport via PEP:Pyr PTS | Phosphoenolpyruvate [cytosol] + Dulcose [extracellular space] <=> Pyruvate [cytosol] + Galactitol 1-phosphate [cytosol] | several | - | KKY_RS14105 | -
N-Acetyl-D-glucosamine transport via PEP:Pyr PTS | Phosphoenolpyruvate [cytosol] + N-Acetyl-D-glucosamine [extracellular space] <=> Pyruvate [cytosol] + N-Acetyl-D-glucosamine 6-phosphate [cytosol] | several | - | KKY_RS14105 | -
arbutin transport via PEP:Pyr PTS | Phosphoenolpyruvate [cytosol] + Ursin [extracellular space] <=> Pyruvate [cytosol] + Arbutin-6P [cytosol] | several | - | KKY_RS14105 | -
D-sorbitol transport via PEP:Pyr PTS | Phosphoenolpyruvate [cytosol] + Sorbitol [extracellular space] <=> Pyruvate [cytosol] + Sorbitol 6-phosphate [cytosol] | several | - | KKY_RS14105 | -
D-mannose transport via PEP:Pyr PTS | Phosphoenolpyruvate [cytosol] + D-Mannose [extracellular space] <=> Pyruvate [cytosol] + D-mannose-6-phosphate [cytosol] | several | - | KKY_RS14105 | -
D-glucose transport via PEP:Pyr PTS | D-Glucose [extracellular space] + Phosphoenolpyruvate [cytosol] <=> Pyruvate [cytosol] + D-glucose-6-phosphate [cytosol] | several | - | KKY_RS14105 | -
trehalose transport via PEP:Pyr PTS | Phosphoenolpyruvate [cytosol] + TRHL [extracellular space] <=> Pyruvate [cytosol] + Trehalose 6-phosphate [cytosol] | several | - | KKY_RS14105 | -
ATP phosphohydrolase (glycerol-3-phosphate-importing) | H2O [cytosol] + ATP [cytosol] + Glycerol-3-phosphate [extracellular space] => ADP [cytosol] + Phosphate [cytosol] + H+ [cytosol] + Glycerol-3-phosphate [cytosol] | several | 3.6.3.20, 7.6.2.j | (KKY_RS05860 and KKY_RS17170 and KKY_RS10005 and KKY_RS01635 and KKY_RS13470) or (KKY_RS17185 and KKY_RS01605 and KKY_RS13445 and KKY_RS13450) or (KKY_RS17175 and KKY_RS01615) or (KKY_RS01610 and KKY_RS13455 and KKY_RS17180) | -
Na+/glutamate symport | L-Glutamate [extracellular space] + Na+ [extracellular space] <=> L-Glutamate [cytosol] + Na+ [cytosol] | several | - | KKY_RS11715 | -
nonpolar-amino-acid-transporting ATPase | H2O [cytosol] + ATP [cytosol] + L-Leucine [extracellular space] => ADP [cytosol] + Phosphate [cytosol] + H+ [cytosol] + L-Leucine [cytosol] | several | 3.6.3.22 | (KKY_RS18205 and KKY_RS00585 and KKY_RS00535 and KKY_RS14895 and KKY_RS17805 and KKY_RS05685) or (KKY_RS14870 and KKY_RS00565 and KKY_RS05705) or (KKY_RS00545 and KKY_RS05695 and KKY_RS18195 and KKY_RS14885 and KKY_RS08240 and KKY_RS00575) or (KKY_RS05690 and KKY_RS18200 and KKY_RS17810 and KKY_RS00530 and KKY_RS00580 and KKY_RS14900) or (KKY_RS05700 and KKY_RS00540 and KKY_RS00570 and KKY_RS17800 and KKY_RS14890) | -
ATP phosphohydrolase (polar-amino-acid-importing) | H2O [cytosol] + ATP [cytosol] + L-Histidine [extracellular space] => ADP [cytosol] + Phosphate [cytosol] + H+ [cytosol] + L-Histidine [cytosol] | several | 3.6.3.21 | KKY_RS11030 or KKY_RS11045 | -
ethanesulfonate transport via ABC system | H2O [cytosol] + ATP [cytosol] + ethanesulfonate [extracellular space] => ADP [cytosol] + Phosphate [cytosol] + H+ [cytosol] + ethanesulfonate [cytosol] | several | - | KKY_RS10070 and KKY_RS12770 | -
ATP phosphohydrolase (taurine-importing) | H2O [cytosol] + ATP [cytosol] + Taurine [extracellular space] => ADP [cytosol] + Phosphate [cytosol] + H+ [cytosol] + Taurine [cytosol] | several | 3.6.3.36, 3.A.1.17.- | (KKY_RS10070 and KKY_RS12770) or KKY_RS10075 | -
spermidine transport via ABC system | H2O [cytosol] + ATP [cytosol] + Spermidine [extracellular space] => ADP [cytosol] + Phosphate [cytosol] + H+ [cytosol] + Spermidine [cytosol] | several | 3.6.3.31 | KKY_RS18400 and KKY_RS18415 and KKY_RS13960 and KKY_RS13965 and KKY_RS13970 | -
putrescine transport via ABC system | H2O [cytosol] + ATP [cytosol] + Putrescine [extracellular space] => ADP [cytosol] + Phosphate [cytosol] + H+ [cytosol] + Putrescine [cytosol] | several | 3.6.3.31 | KKY_RS18400 and KKY_RS18415 and KKY_RS13960 and KKY_RS13965 and KKY_RS13970 | -
L-arabinose transport via ABC system | H2O [cytosol] + ATP [cytosol] + L-Arabinose [extracellular space] => ADP [cytosol] + Phosphate [cytosol] + H+ [cytosol] + L-Arabinose [cytosol] | several | - | KKY_RS01035 or KKY_RS01040 or KKY_RS01045 | -
ATP phosphohydrolase (disaccharide-importing) | H2O [cytosol] + ATP [cytosol] + Amylotriose [extracellular space] => ADP [cytosol] + Phosphate [cytosol] + H+ [cytosol] + Amylotriose [cytosol] | several | 3.6.3.18 | KKY_RS14970 and KKY_RS04735 and KKY_RS14975 and KKY_RS14655 and KKY_RS02030 and KKY_RS15020 and KKY_RS02025 and KKY_RS17965 and KKY_RS02035 | -
ATP phosphohydrolase (polar-amino-acid-importing) | H2O [cytosol] + ATP [cytosol] + L-Aspartate [extracellular space] => ADP [cytosol] + Phosphate [cytosol] + L-Aspartate [cytosol] + H+ [cytosol] | several | 3.6.3.21 | KKY_RS06200 and KKY_RS06190 and KKY_RS06185 and KKY_RS18550 and KKY_RS06180 | -
Maltose-ABC transport | H2O [cytosol] + ATP [cytosol] + Maltose [extracellular space] => ADP [cytosol] + Phosphate [cytosol] + H+ [cytosol] + Maltose [cytosol] | several | 3.6.3.18, 3.6.3.19, 3.A.1.1.- | (KKY_RS15020 and KKY_RS04735 and KKY_RS14655) or (KKY_RS14970 and KKY_RS14975 and KKY_RS02030 and KKY_RS02025 and KKY_RS17965 and KKY_RS02035) | -
ATP phosphohydrolase (polar-amino-acid-importing) | H2O [cytosol] + ATP [cytosol] + L-Glutamate [extracellular space] => ADP [cytosol] + Phosphate [cytosol] + L-Glutamate [cytosol] + H+ [cytosol] | several | 3.6.3.21 | KKY_RS06200 and KKY_RS06185 and KKY_RS18550 and KKY_RS06190 and KKY_RS06180 | -
Isethionate transport via ABC system | H2O [cytosol] + ATP [cytosol] + Isethionate [extracellular space] => ADP [cytosol] + Phosphate [cytosol] + H+ [cytosol] + Isethionate [cytosol] | several | - | KKY_RS10070 and KKY_RS12770 | -
butanesulfonate transport via ABC system | H2O [cytosol] + ATP [cytosol] + butanesulfonate [extracellular space] => ADP [cytosol] + Phosphate [cytosol] + H+ [cytosol] + butanesulfonate [cytosol] | several | - | KKY_RS10070 and KKY_RS12770 | -
Glycine betaine transport via ABC system | H2O [cytosol] + ATP [cytosol] + BET [extracellular space] => ADP [cytosol] + Phosphate [cytosol] + H+ [cytosol] + BET [cytosol] | several | 3.A.1.12.- | (KKY_RS01590 and KKY_RS11085) or KKY_RS01580 | -
nonpolar-amino-acid-transporting ATPase | H2O [cytosol] + ATP [cytosol] + L-Proline [extracellular space] => ADP [cytosol] + Phosphate [cytosol] + H+ [cytosol] + L-Proline [cytosol] | several | 3.6.3.22 | (KKY_RS01590 and KKY_RS11085) or KKY_RS01580 | -
monosaccharide-transporting ATPase | H2O [cytosol] + ATP [cytosol] + D-Ribose [extracellular space] => ADP [cytosol] + Phosphate [cytosol] + H+ [cytosol] + D-Ribose [cytosol] | several | 3.6.3.17 | KKY_RS10795 and KKY_RS18860 and KKY_RS10790 and KKY_RS01375 and KKY_RS01370 and KKY_RS12625 | -
sulfoacetate transport via ABC system | H2O [cytosol] + ATP [cytosol] + Sulfoacetate [extracellular space] => ADP [cytosol] + Phosphate [cytosol] + H+ [cytosol] + Sulfoacetate [cytosol] | several | - | KKY_RS10070 and KKY_RS12770 | -
maltohexaose transport via ABC system | H2O [cytosol] + ATP [cytosol] + Maltohexaose [extracellular space] => ADP [cytosol] + Phosphate [cytosol] + H+ [cytosol] + Maltohexaose [cytosol] | several | - | (KKY_RS14970 and KKY_RS02030) or (KKY_RS02035 and KKY_RS17965) or (KKY_RS15020 and KKY_RS04735 and KKY_RS14655) or (KKY_RS02025 and KKY_RS14975) | -
nonpolar-amino-acid-transporting ATPase | H2O [cytosol] + ATP [cytosol] + L-Isoleucine [extracellular space] => ADP [cytosol] + Phosphate [cytosol] + H+ [cytosol] + L-Isoleucine [cytosol] | several | 3.6.3.22 | (KKY_RS18205 and KKY_RS00585 and KKY_RS00535 and KKY_RS14895 and KKY_RS17805 and KKY_RS05685) or (KKY_RS14870 and KKY_RS00565 and KKY_RS05705) or (KKY_RS00545 and KKY_RS05695 and KKY_RS18195 and KKY_RS14885 and KKY_RS08240 and KKY_RS00575) or (KKY_RS17810 and KKY_RS18200 and KKY_RS00530 and KKY_RS14900 and KKY_RS00580 and KKY_RS05690) or (KKY_RS05700 and KKY_RS00540 and KKY_RS00570 and KKY_RS17800 and KKY_RS14890) | -
methanesulfonate transport via ABC system | H2O [cytosol] + ATP [cytosol] + methanesulfonate [extracellular space] => ADP [cytosol] + Phosphate [cytosol] + H+ [cytosol] + methanesulfonate [cytosol] | several | - | KKY_RS10070 and KKY_RS12770 | -
nonpolar-amino-acid-transporting ATPase | H2O [cytosol] + ATP [cytosol] + L-Valine [extracellular space] => ADP [cytosol] + Phosphate [cytosol] + H+ [cytosol] + L-Valine [cytosol] | several | 3.6.3.22 | (KKY_RS18205 and KKY_RS00585 and KKY_RS00535 and KKY_RS14895 and KKY_RS17805 and KKY_RS05685) or (KKY_RS14870 and KKY_RS00565 and KKY_RS05705) or (KKY_RS00545 and KKY_RS05695 and KKY_RS18195 and KKY_RS14885 and KKY_RS08240 and KKY_RS00575) or (KKY_RS17810 and KKY_RS18200 and KKY_RS00530 and KKY_RS00580 and KKY_RS14900 and KKY_RS05690) or (KKY_RS05700 and KKY_RS00540 and KKY_RS00570 and KKY_RS17800 and KKY_RS14890) | -
thiamine transport via ABC system | H2O [cytosol] + ATP [cytosol] + Thiamin [extracellular space] => ADP [cytosol] + Phosphate [cytosol] + H+ [cytosol] + Thiamin [cytosol] | several | 7.6.2.p | (KKY_RS11800 and KKY_RS11805) or KKY_RS07625 | -

Genes: KKY_RS08455, KKY_RS08450, KKY_RS08460, KKY_RS17745, KKY_RS14105, KKY_RS05860, KKY_RS17170, KKY_RS10005, KKY_RS01635, KKY_RS13470, KKY_RS17185, KKY_RS01605, KKY_RS13445, KKY_RS13450, KKY_RS17175, KKY_RS01615, KKY_RS01610, KKY_RS13455, KKY_RS17180, KKY_RS11715, KKY_RS18205, KKY_RS00585, KKY_RS00535, KKY_RS14895, KKY_RS17805, KKY_RS05685, KKY_RS14870, KKY_RS00565, KKY_RS05705, KKY_RS00545, KKY_RS05695, KKY_RS18195, KKY_RS14885, KKY_RS08240, KKY_RS00575, KKY_RS05690, KKY_RS18200, KKY_RS17810, KKY_RS00530, KKY_RS00580, KKY_RS14900, KKY_RS05700, KKY_RS00540, KKY_RS00570, KKY_RS17800, KKY_RS14890, KKY_RS11030, KKY_RS11045, KKY_RS10070, KKY_RS12770, KKY_RS10075, KKY_RS18400, KKY_RS18415, KKY_RS13960, KKY_RS13965, KKY_RS13970, KKY_RS01035, KKY_RS01040, KKY_RS01045, KKY_RS14970, KKY_RS04735, KKY_RS14975, KKY_RS14655, KKY_RS02030, KKY_RS15020, KKY_RS02025, KKY_RS17965, KKY_RS02035, KKY_RS06200, KKY_RS06190, KKY_RS06185, KKY_RS18550, KKY_RS06180, KKY_RS01590, KKY_RS11085, KKY_RS01580, KKY_RS10795, KKY_RS18860, KKY_RS10790, KKY_RS01375, KKY_RS01370, KKY_RS12625, KKY_RS11800, KKY_RS11805, KKY_RS07625